# Cardiolipin Biosynthesis CL(18:1(9Z)/22:5(7Z,10Z,13Z,16Z,19Z)/18:4(6Z,9Z,12Z,15Z)/20:4(5Z,8Z,11Z,14Z)) (PW217854)

Organism: Homo sapiens
Category: Metabolic

## Reactions among these elements
1. Dihydroxyacetone phosphate + NADH => Glycerol 3-phosphate + NAD; catalyst: Glycerol-3-phosphate dehydrogenase [NAD(+)], cytoplasmic (GPD1)
2. Oleoyl-CoA + Glycerol 3-phosphate => Coenzyme A + LysoPA(18:1(9Z)/0:0); catalyst: Glycerol-3-phosphate acyltransferase (GPAM), glycerol-3-phosphate acyltransferase
3. LysoPA(18:1(9Z)/0:0) + Clupanodonoyl-CoA => PA(18:1(9Z)/22:5(7Z,10Z,13Z,16Z,19Z)) + Coenzyme A; catalyst: 1-Acyl-sn-glycerol-3-phosphate acyltransferase epsilon (AGPAT5)
4. Cytidine triphosphate + PA(18:1(9Z)/22:5(7Z,10Z,13Z,16Z,19Z)) => Pyrophosphate + CDP-DG(18:1(9Z)/22:5(7Z,10Z,13Z,16Z,19Z)); catalyst: Phosphatidate cytidylyltransferase 2 (CDS2)
5. CDP-DG(18:1(9Z)/22:5(7Z,10Z,13Z,16Z,19Z)) + Glycerol 3-phosphate => PGP(18:1(9Z)/22:5(7Z,10Z,13Z,16Z,19Z)) + Cytidine monophosphate; catalyst: CDP-diacylglycerol--glycerol-3-phosphate 3-phosphatidyltransferase, mitochondrial (PGS1)

## Proteins
Glycerol-3-phosphate dehydrogenase [NAD(+)], cytoplasmic (GPD1, P21695); 1-Acyl-sn-glycerol-3-phosphate acyltransferase epsilon (AGPAT5, Q9NUQ2); Phosphatidate cytidylyltransferase 2 (CDS2, O95674); CDP-diacylglycerol--glycerol-3-phosphate 3-phosphatidyltransferase, mitochondrial (PGS1, Q32NB8); Phosphatidylglycerophosphatase and protein-tyrosine phosphatase 1 (PTPMT1, Q8WUK0); Cardiolipin synthase (CRLS1, Q9UJA2); Glycerol-3-phosphate acyltransferase

## Genes in the diagram
GPAM

## Metabolites
CDP-DG(18:1(9Z)/22:5(7Z,10Z,13Z,16Z,19Z)); Clupanodonoyl-CoA; Coenzyme A; Cytidine monophosphate; Cytidine triphosphate; Dihydroxyacetone phosphate; Glycerol 3-phosphate; Hydrogen Ion; LysoPA(18:1(9Z)/0:0); NAD; NADH; Oleoyl-CoA; PA(18:1(9Z)/22:5(7Z,10Z,13Z,16Z,19Z)); PG(16:0/16:0); PGP(18:1(9Z)/22:5(7Z,10Z,13Z,16Z,19Z)); Phosphate; Pyrophosphate; Water

## Description
Cardiolipin (CL) is an important component of the inner mitochondrial membrane where it constitutes about 20% of the total lipid composition. It is essential for the optimal function of numerous enzymes that are involved in mitochondrial energy metabolism (Wikipedia). Cardiolipin biosynthesis occurs mainly in the mitochondria, but there also exists an alternative synthesis route for CDP-diacylglycerol that takes place in the endoplasmic reticulum. This second route may supplement this pathway. All membrane-localized enzymes are coloured dark green in the image. First, dihydroxyacetone phosphate (or glycerone phosphate) from glycolysis is used by the cytosolic enzyme glycerol-3-phosphate dehydrogenase [NAD(+)] to synthesize sn-glycerol 3-phosphate. Second, the mitochondrial outer membrane enzyme glycerol-3-phosphate acyltransferase esterifies an acyl-group to the sn-1 position of sn-glycerol 3-phosphate to form 1-acyl-sn-glycerol 3-phosphate (lysophosphatidic acid or LPA). Third, the enzyme 1-acyl-sn-glycerol-3-phosphate acyltransferase converts LPA into phosphatidic acid (PA or 1,2-diacyl-sn-glycerol 3-phosphate) by esterifying an acyl-group to the sn-2 position of the glycerol backbone. PA is then transferred to the inner mitochondrial membrane to continue cardiolipin synthesis. Fourth, magnesium-dependent phosphatidate cytidylyltransferase catalyzes the conversion of PA into CDP-diacylglycerol. Fifth, CDP-diacylglycerol--glycerol-3-phosphate 3-phosphatidyltransferase synthesizes phosphatidylglycerophosphate (PGP). Sixth, phosphatidylglycerophosphatase and protein-tyrosine phosphatase dephosphorylates PGP to form phosphatidylglycerol (PG). Last, cardiolipin synthase catalyzes the synthesis of cardiolipin by transferring a phosphatidyl group from a second CDP-diacylglycerol to PG. It requires a divalent metal cation cofactor.

## References
PMID 16678169, PMID 21173190, PMID 22409430, PMID 18238778, PMID 16460752